Pathway: Sulfur cycle - Methanothermococcus okinawensis
KEGG pathway mok01320
Organism: Methanothermococcus okinawensis (Prokaryotes > Archaea > Methanobacteriota > Methanothermococcus)
The steps and any description are KEGG's general ones. This genome's genes are matched to them by orthology.
Class: Pathway map

Reactions
* 3'-Phosphoadenylyl sulfate => Sulfite. Thioredoxin + 3'-Phosphoadenylyl sulfate <=> Thioredoxin disulfide + Sulfite + Adenosine 3',5'-bisphosphate (R02021, EC 1.8.4.8). Catalysed by phosphoadenosine phosphosulfate reductase: Metok_0750.
